Lactobacillus rhamnosus strain AMC010 (Tjmoutinho/Lactobacillus): Sphingolipid metabolism
Organism: Lacticaseibacillus rhamnosus
4 reactions and 4 genes.
The model file names no subsystems; reactions are grouped by the subsystem or pathway that their identifiers have in BiGG, VMH, KEGG or MetaCyc, so a group may be only a fragment of its pathway.

reaction | equation | compartment | EC | gene rule | PMID
rxn11567_c: beta-D-Galactosyl-1,4-beta-D-glucosylceramide galactohydrolase | H2O + LacCer ⇌ Galactose + Glucocerebroside | cytosol | 3.2.1.23 | 47715_._246_._peg_._2780 | -
rxn02409_c: beta-D-Galactosyl-1,4-beta-D-glucosylceramide galactohydrolase | H2O + LacCer ⇌ beta D-Galactose + Glucocerebroside | cytosol | 3.2.1.23 | 47715_._246_._peg_._2780 | -
rxn01844_c: Sphingomyelin cholinephosphohydrolase | H2O + Sphingomyelin ⇌ H+ + Ceramide + Phosphocholine | cytosol | 3.1.4.12 | 47715_._246_._peg_._864 or 47715_._246_._peg_._865 | -
rxn02821_c: Acylneuraminyl hydrolase | Neu5Ac + Cerebroside ⇌ H2O + GM4 | cytosol | 3.2.1.18 | 47715_._246_._peg_._2165 | -